Starch and sucrose metabolism in Sinorhizobium medicae WSM419
Subsystem of KBase model GCF_000017145.1, a genome-scale metabolic model of Sinorhizobium medicae WSM419. It holds 4 reactions and 4 genes.
The model file names no subsystems; reactions are grouped by the subsystem or pathway that their identifiers have in BiGG, VMH, KEGG or MetaCyc, so a group may be only a fragment of its pathway.

1. maltose glucohydrolase, EC 3.2.1.20
   H2O + Maltose => 2 D-Glucose  (cytosol)
   Genes: Smed_2320
   KEGG R06084

2. Maltose alpha-D-glucosylmutase, EC 5.4.99.16
   Maltose <=> TRHL  (cytosol)
   Genes: Smed_4038
   KEGG R06218

3. ATP:alpha-D-glucose-1-phosphate adenylyltransferase, EC 2.7.7.27
   ATP + Glucose-1-phosphate <=> PPi + ADPglucose  (cytosol)
   Genes: Smed_2741
   KEGG R00948

4. Trehalose-6-phosphate phosphohydrolase, EC 3.1.3.12
   H2O + Trehalose 6-phosphate => Phosphate + TRHL  (cytosol)
   Genes: Smed_5910
   KEGG R06228

Genes: Smed_2320, Smed_4038, Smed_2741, Smed_5910